2702.437 (emmamglass/bacterialvaginosis_interactions): Drug metabolism - cytochrome P450
Organism: Gardnerella vaginalis
4 reactions and 2 genes.
The model file names no subsystems; reactions are grouped by the subsystem or pathway that their identifiers have in BiGG, VMH, KEGG or MetaCyc, so a group may be only a fragment of its pathway.
Identifiers like gvg:HMPREF0421_20841 are KEGG genes, often of other species, which seem to stand in for this genome's matching genes.

- 2-Phenyl-1,3-propanediol monocarbamate + NAD ⇌ 3-Carbamoyl-2-phenylpropionaldehyde + NADH + H+ in the cytosol. 2-phenyl-1,3-propanediol monocarbamate:NAD+ oxidoreductase (EC 1.1.1.1), encoded by gvg:HMPREF0421_20841.
- 4-Hydroxy-5-phenyltetrahydro-1,3-oxazin-2-one + NAD → 5-Phenyl-1,3-oxazinane-2,4-dione + NADH + H+ in the cytosol. 4-hydroxy-5-phenyltetrahydro-1,3-oxazin-2-one:NAD+ oxidoreductase (EC 1.1.1.1), encoded by gvg:HMPREF0421_20841.
- Aldophosphamide + NADH + H+ ⇌ Alcophosphamide + NAD in the cytosol. alcophosphamide:NAD+ oxidoreductase (EC 1.1.1.1), encoded by gvg:HMPREF0421_20841.
- GSH + Aldophosphamide ⇌ 4-Glutathionyl cyclophosphamide + H2O in the cytosol. 4-Glutathionyl Cyclophosphamide Hydrolase (EC 2.5.1.18), encoded by abs:AZOBR_p1130155.